# De Novo Triacylglycerol Biosynthesis TG(8:0/i-24:0/i-21:0) (SMP0037862, PW038765)

Organism: Homo sapiens
Category: Metabolic

## Description
A triglyceride (TG, triacylglycerol, TAG, or triacylglyceride) is an ester derived from glycerol and three fatty acids. Triglycerides are the main constituents of body fat in humans and other animals, as well as vegetable fat. They are also present in the blood to enable the bidirectional transference of adipose fat and blood glucose from the liver, and are a major component of human skin oils. (Wikipedia) De novo biosynthesis of triglycerides is also known as the phosphatidic acid pathway, and it is mainly associated with the liver and adipose tissue. All membrane-localized enzymes are coloured dark green in the image. First, dihydroxyacetone phosphate (or glycerone phosphate) from glycolysis is used by the cytosolic enzyme glycerol-3-phosphate dehydrogenase [NAD(+)] to synthesize sn-glycerol 3-phosphate. Second, the mitochondrial outer membrane enzyme glycerol-3-phosphate acyltransferase esterifies an acyl-group to the sn-1 position of sn-glycerol 3-phosphate to form 1-acyl-sn-glycerol 3-phosphate (lysophosphatidic acid or LPA). The next three steps are localized to the endoplasmic reticulum membrane. The enzyme 1-acyl-sn-glycerol-3-phosphate acyltransferase converts LPA into phosphatidic acid (1,2-diacyl-sn-glycerol 3-phosphate) by esterifying an acyl-group to the sn-2 position of the glycerol backbone. Next, magnesium-dependent phosphatidate phosphatase catalyzes the conversion of phosphatidic acid into diacylglycerol. Last, the enzyme diacylglycerol O-acyltransferase synthesizes triacylglycerol from diacylglycerol and a fatty acyl-CoA.

## Proteins
Glycerol-3-phosphate acyltransferase 1, mitochondrial (GPAM, Q9HCL2); Glycerol-3-phosphate dehydrogenase [NAD(+)], cytoplasmic (GPD1, P21695); 1-acyl-sn-glycerol-3-phosphate acyltransferase alpha (AGPAT1, Q99943); Diacylglycerol O-acyltransferase 1 (DGAT1, O75907); Phosphatidate phosphatase LPIN1 (LPIN1, Q14693)

## Metabolites
Coenzyme A; DG(8:0/i-24:0/0:0); Dihydroxyacetone phosphate; Glycerol 3-phosphate; Hydrogen Ion; Isoheneicosanoyl-CoA; Isotetracosanoyl-CoA; LPA(8:0/0:0); NAD; NADH; Octanoyl-CoA; PA(8:0/i-24:0); Phosphate; TG(8:0/i-24:0/i-21:0); Water

## Reactions
1. NADH + Dihydroxyacetone phosphate + Hydrogen Ion => NAD + Glycerol 3-phosphate; catalyst: Glycerol-3-phosphate dehydrogenase [NAD(+)], cytoplasmic (GPD1)
2. Octanoyl-CoA + Glycerol 3-phosphate => Coenzyme A + LPA(8:0/0:0); catalyst: Glycerol-3-phosphate acyltransferase 1, mitochondrial (GPAM)
3. LPA(8:0/0:0) + Isotetracosanoyl-CoA => Coenzyme A + PA(8:0/i-24:0); catalyst: 1-acyl-sn-glycerol-3-phosphate acyltransferase alpha (AGPAT1)
4. Water + PA(8:0/i-24:0) => DG(8:0/i-24:0/0:0) + Phosphate; catalyst: Phosphatidate phosphatase LPIN1 (LPIN1)
5. Isoheneicosanoyl-CoA + DG(8:0/i-24:0/0:0) => Coenzyme A + TG(8:0/i-24:0/i-21:0); catalyst: Diacylglycerol O-acyltransferase 1 (DGAT1)

## Linked pathways
Glycolysis via Dihydroxyacetone phosphate

## References
PMID 18238778, PMID 21873652, PMID 16214399, PMID 8944226, PMID 24549054, PMID 7772607, PMID 14702039, PMID 17974005